Ribosome - Neisseria meningitidis NZ-05/33 (serogroup B)
KEGG pathway nmz03010
Organism: Neisseria meningitidis NZ-05/33 (serogroup B) (Prokaryotes > Bacteria > Betaproteobacteria > Neisseria)
Derived from the reference map by orthology, which does not show that the pathway is active here.
Class: Genetic Information Processing > Translation

[Genes]
* NMBNZ0533_0058: 16S ribosomal RNA [K01977]
* NMBNZ0533_0301: 16S ribosomal RNA [K01977]
* NMBNZ0533_1635: 16S ribosomal RNA [K01977]
* NMBNZ0533_1949: 16S ribosomal RNA [K01977]
* NMBNZ0533_0061: 23S ribosomal RNA [K01980]
* NMBNZ0533_0304: 23S ribosomal RNA [K01980]
* NMBNZ0533_1632: 23S ribosomal RNA [K01980]
* NMBNZ0533_1946: 23S ribosomal RNA [K01980]
* NMBNZ0533_0062: 5S ribosomal RNA [K01985]
* NMBNZ0533_0305: 5S ribosomal RNA [K01985]
* NMBNZ0533_1631: 5S ribosomal RNA [K01985]
* NMBNZ0533_1945: 5S ribosomal RNA [K01985]
* rpsA (NMBNZ0533_1290): ribosomal protein S1 [K02945]
* rpsB (NMBNZ0533_2036): ribosomal protein S2 [K02967]
* rpsC (NMBNZ0533_0151): ribosomal protein S3 [K02982]
* rpsD (NMBNZ0533_0171): ribosomal protein S4 [K02986]
* rpsE (NMBNZ0533_0163): ribosomal protein S5 [K02988]
* rpsF (NMBNZ0533_1311): ribosomal protein S6 [K02990]
* rpsG (NMBNZ0533_0140): ribosomal protein S7 [K02992]
* NMBNZ0533_0160: hypothetical protein [K02994]
* rpsI (NMBNZ0533_1989): ribosomal protein S9 [K02996]
* rpsJ (NMBNZ0533_0143): ribosomal protein S10 [K02946]
* NMBNZ0533_0170: hypothetical protein [K02948]
* rpsL (NMBNZ0533_0139): ribosomal protein S12 [K02950]
* NMBNZ0533_0169: hypothetical protein [K02952]
* NMBNZ0533_0159: ribosomal protein L5 [K02954]
* rpsO (NMBNZ0533_0653): ribosomal protein S15 [K02956]
* rpsP (NMBNZ0533_0636): ribosomal protein S16 [K02959]
* rpsQ (NMBNZ0533_0154): ribosomal protein S17 [K02961]
* rpsR (NMBNZ0533_1309): ribosomal protein S18 [K02963]
* rpsS (NMBNZ0533_0149): ribosomal protein S19 [K02965]
* rpsT (NMBNZ0533_1788): ribosomal protein S20 [K02968]
* rpsU (NMBNZ0533_0376): ribosomal protein S21 [K02970]
* rplA (NMBNZ0533_0131): ribosomal protein L1 [K02863]
* rplB (NMBNZ0533_0148): ribosomal protein L2 [K02886]
* NMBNZ0533_0145: ribosomal protein L3 [K02906]
* rplD (NMBNZ0533_0146): ribosomal protein L4 [K02926]
* NMBNZ0533_0158: ribosomal protein L5 [K02931]
* rplF (NMBNZ0533_0161): ribosomal protein L6 [K02933]
* rplI (NMBNZ0533_1308): ribosomal protein L9 [K02939]
* rplJ (NMBNZ0533_0132): ribosomal protein L10 [K02864]
* rplK (NMBNZ0533_0130): ribosomal protein L11 [K02867]
* rplL (NMBNZ0533_0133): ribosomal protein L7/L12 [K02935]
* rplM (NMBNZ0533_1990): ribosomal protein L13 [K02871]
* NMBNZ0533_0156: hypothetical protein [K02874]
* NMBNZ0533_0165: hypothetical protein [K02876]
* rplP (NMBNZ0533_0152): ribosomal protein L16 [K02878]
* rplQ (NMBNZ0533_0173): ribosomal protein L17 [K02879]
* rplR (NMBNZ0533_0162): ribosomal protein L18 [K02881]
* rplS (NMBNZ0533_0633): ribosomal protein L19 [K02884]
* rplT (NMBNZ0533_0771): ribosomal protein L20 [K02887]
* rplU (NMBNZ0533_1920): ribosomal protein L21 [K02888]
* rplV (NMBNZ0533_0150): ribosomal protein L22 [K02890]
* rplW (NMBNZ0533_0147): ribosomal protein L23 [K02892]
* rplX (NMBNZ0533_0157): ribosomal protein L24 [K02895]
* NMBNZ0533_0923: ribosomal protein L25, Ctc-form [K02897]
* rpmA (NMBNZ0533_1921): ribosomal protein L27 [K02899]
* rpmB (NMBNZ0533_1924): ribosomal protein L28 [K02902]
* rpmC (NMBNZ0533_0153): ribosomal protein L29 [K02904]
* rpmD (NMBNZ0533_0164): ribosomal protein L30 [K02907]
* NMBNZ0533_0370: ribosomal protein L31 [K02909]
* NMBNZ0533_0993: ribosomal protein L31 [K02909]
* rpmF (NMBNZ0533_0419): ribosomal protein L32 [K02911]
* rpmG (NMBNZ0533_1923): ribosomal protein L33 [K02913]
* rpmH (NMBNZ0533_0426): ribosomal protein L34 [K02914]
* rpmI (NMBNZ0533_0770): ribosomal protein L35 [K02916]
* NMBNZ0533_0168: hypothetical protein [K02919]
* rpmJ (NMBNZ0533_0992): ribosomal protein L36 [K02919]
